One subsystem of blankName (saracardoso/Metabolic_Models), a genome-scale metabolic model of Homo sapiens: 10 reactions and 4 genes.

1. MAR03960, EC 1.15.1.1
   2 H+ + 2 O2- => H2O2 + O2  (cytosol)
   Genes: SOD3 or SOD2 or SOD1
   Evidence: PMID 17603022, 6240978, 7876265 Closed in the default model.

2. MAR03980, EC 1.11.1.6
   2 H2O2 => 2 H2O + O2  (cytosol)
   Genes: CAT
   Evidence: PMID 12054464, 1657986

3. MAR03982, EC 1.11.1.6
   2 H2O2 => 2 H2O + O2  (mitochondria)
   Genes: CAT
   Evidence: PMID 12054464, 1657986

4. MAR04767, EC 2.4.1.95
   bilirubin + bilirubin-bisglucuronoside => 2 bilirubin-monoglucuronoside  (endoplasmic reticulum)

5. MAR06608
   hydroxide => hydroxyl radical  (cytosol) Closed in the default model.

6. MAR08409, EC 1.15.1.1
   2 H+ + 2 O2- => H2O2 + O2  (extracellular)
   Genes: SOD3 Closed in the default model.

7. MAR08410, EC 1.15.1.1
   2 H+ + 2 O2- => H2O2 + O2  (mitochondria)
   Genes: SOD2

8. MAR08413, EC 1.15.1.1
   2 H+ + 2 O2- => H2O2 + O2  (nucleus)
   Genes: SOD1

9. MAR08415, EC 1.15.1.1
   2 H+ + 2 O2- => H2O2 + O2  (peroxisome)
   Genes: SOD1

10. Catalase
   2 H2O2 => 2 H2O + O2  (endoplasmic reticulum)

Subsystem: ROS detoxification